D-Alanine metabolism in alpha proteobacterium HIMB5
Subsystem of Path2Models BMID000000142734, a genome-scale metabolic model of alpha proteobacterium HIMB5. It holds 1 reaction and 1 gene.
The model assigns no subsystems; reactions are grouped by the KEGG pathway of their KEGG reaction, so a group may be only a fragment of its pathway. Arrows are two-way because the pipeline did not curate directions.

- H(+) + D-alanyl-D-alanine + ADP + phosphate ⇌ 2 D-alanine zwitterion + ATP in the intracellular. D-alanine:D-alanine ligase (ADP-forming) (EC 6.3.2.4), encoded by HIMB5_00002020. KEGG R01150.